Pathway: Purine metabolism - Marinobacter sp. BSs20148
KEGG pathway mbs00230
Organism: Marinobacter sp. BSs20148 (Prokaryotes > Bacteria > other Gammaproteobacteria > Marinobacter)
Derived from the reference map by orthology, which does not show that the pathway is active here.
Class: Metabolism > Nucleotide metabolism

## De novo purine biosynthesis, PRPP + glutamine => IMP (module M00048, complete in this genome)
1. 5-Phospho-alpha-D-ribose 1-diphosphate + L-Glutamine => 5-Phosphoribosylamine. 5-Phosphoribosylamine + Diphosphate + L-Glutamate <=> L-Glutamine + 5-Phospho-alpha-D-ribose 1-diphosphate + H2O (R01072, EC 2.4.2.14). Catalysed by amidophosphoribosyltransferase: purF (MRBBS_2122).
2. 5-Phosphoribosylamine => 5'-Phosphoribosylglycinamide. ATP + 5-Phosphoribosylamine + Glycine <=> ADP + Orthophosphate + 5'-Phosphoribosylglycinamide (R04144, EC 6.3.4.13). Catalysed by phosphoribosylamine---glycine ligase: purD (MRBBS_3494).
3. 5'-Phosphoribosylglycinamide => 5'-Phosphoribosyl-N-formylglycinamide. 10-Formyltetrahydrofolate + 5'-Phosphoribosylglycinamide <=> Tetrahydrofolate + 5'-Phosphoribosyl-N-formylglycinamide (R04325, EC 2.1.2.2). Catalysed by phosphoribosylglycinamide formyltransferase 1: purN (MRBBS_1456). Alternatively: Formate + ATP + 5'-Phosphoribosylglycinamide <=> ADP + Orthophosphate + 5'-Phosphoribosyl-N-formylglycinamide (R06974, EC 6.3.1.21). Catalysed by phosphoribosylglycinamide formyltransferase 2: purT (MRBBS_1405).
4. 5'-Phosphoribosyl-N-formylglycinamide => 2-(Formamido)-N1-(5'-phosphoribosyl)acetamidine. ATP + 5'-Phosphoribosyl-N-formylglycinamide + L-Glutamine + H2O <=> ADP + Orthophosphate + 2-(Formamido)-N1-(5'-phosphoribosyl)acetamidine + L-Glutamate (R04463, EC 6.3.5.3). Catalysed by phosphoribosylformylglycinamidine synthase: purL (MRBBS_1398).
5. 2-(Formamido)-N1-(5'-phosphoribosyl)acetamidine => Aminoimidazole ribotide. ATP + 2-(Formamido)-N1-(5'-phosphoribosyl)acetamidine <=> ADP + Orthophosphate + Aminoimidazole ribotide (R04208, EC 6.3.3.1). Catalysed by phosphoribosylformylglycinamidine cyclo-ligase: purM (MRBBS_1457).
6. Aminoimidazole ribotide => 5-Carboxyamino-1-(5-phospho-D-ribosyl)imidazole. ATP + Aminoimidazole ribotide + HCO3- <=> ADP + Orthophosphate + 5-Carboxyamino-1-(5-phospho-D-ribosyl)imidazole (R07404, EC 6.3.4.18). Catalysed by 5-(carboxyamino)imidazole ribonucleotide synthase: purK (MRBBS_0970).
7. 5-Carboxyamino-1-(5-phospho-D-ribosyl)imidazole <=> 1-(5-Phospho-D-ribosyl)-5-amino-4-imidazolecarboxylate (R07405, EC 5.4.99.18). Catalysed by 5-(carboxyamino)imidazole ribonucleotide mutase: purE (MRBBS_0971).
8. 1-(5-Phospho-D-ribosyl)-5-amino-4-imidazolecarboxylate <=> 1-(5'-Phosphoribosyl)-5-amino-4-(N-succinocarboxamide)-imidazole. ATP + 1-(5-Phospho-D-ribosyl)-5-amino-4-imidazolecarboxylate + L-Aspartate <=> ADP + Orthophosphate + 1-(5'-Phosphoribosyl)-5-amino-4-(N-succinocarboxamide)-imidazole (R04591, EC 6.3.2.6). Catalysed by phosphoribosylaminoimidazole-succinocarboxamide synthase: purC (MRBBS_2299).
9. 1-(5'-Phosphoribosyl)-5-amino-4-(N-succinocarboxamide)-imidazole <=> 1-(5'-Phosphoribosyl)-5-amino-4-imidazolecarboxamide. 1-(5'-Phosphoribosyl)-5-amino-4-(N-succinocarboxamide)-imidazole <=> Fumarate + 1-(5'-Phosphoribosyl)-5-amino-4-imidazolecarboxamide (R04559, EC 4.3.2.2). Catalysed by adenylosuccinate lyase: purB (MRBBS_2376).
10. 1-(5'-Phosphoribosyl)-5-amino-4-imidazolecarboxamide => 1-(5'-Phosphoribosyl)-5-formamido-4-imidazolecarboxamide. 10-Formyltetrahydrofolate + 1-(5'-Phosphoribosyl)-5-amino-4-imidazolecarboxamide <=> Tetrahydrofolate + 1-(5'-Phosphoribosyl)-5-formamido-4-imidazolecarboxamide (R04560, EC 2.1.2.3). Catalysed by phosphoribosylaminoimidazolecarboxamide formyltransferase / IMP cyclohydrolase: purH (MRBBS_3493).
11. 1-(5'-Phosphoribosyl)-5-formamido-4-imidazolecarboxamide <=> IMP. IMP + H2O <=> 1-(5'-Phosphoribosyl)-5-formamido-4-imidazolecarboxamide (R01127, EC 3.5.4.10). Catalysed by phosphoribosylaminoimidazolecarboxamide formyltransferase / IMP cyclohydrolase: purH.

## Guanine ribonucleotide biosynthesis, IMP => GDP,GTP (module M00050, complete in this genome)
1. IMP => Xanthosine 5'-phosphate. IMP + NAD+ + H2O <=> Xanthosine 5'-phosphate + NADH + H+ (R01130, EC 1.1.1.205). Catalysed by IMP dehydrogenase: guaB (MRBBS_2339).
2. Xanthosine 5'-phosphate => GMP. ATP + Xanthosine 5'-phosphate + Ammonia <=> AMP + Diphosphate + GMP (R01230, EC 6.3.5.2). Catalysed by GMP synthase (glutamine-hydrolysing): guaA (MRBBS_2338). Alternatively: ATP + Xanthosine 5'-phosphate + L-Glutamine + H2O <=> AMP + Diphosphate + GMP + L-Glutamate (R01231, EC 6.3.5.2). Catalysed by GMP synthase (glutamine-hydrolysing): guaA.
3. GMP <=> GDP. ATP + GMP <=> ADP + GDP (R00332, EC 2.7.4.8). Catalysed by guanylate kinase: gmk (MRBBS_0553).
4. GDP <=> GTP. ATP + GDP <=> ADP + GTP (R00330, EC 2.7.4.6). Catalysed by nucleoside-diphosphate kinase: ndk (MRBBS_1674).

## Adenine ribonucleotide biosynthesis, IMP => ADP,ATP (module M00049, complete in this genome)
1. IMP => N6-(1,2-Dicarboxyethyl)-AMP. GTP + IMP + L-Aspartate <=> GDP + Orthophosphate + N6-(1,2-Dicarboxyethyl)-AMP (R01135, EC 6.3.4.4). Catalysed by adenylosuccinate synthase: purA (MRBBS_2748).
2. N6-(1,2-Dicarboxyethyl)-AMP => AMP. N6-(1,2-Dicarboxyethyl)-AMP <=> Fumarate + AMP (R01083, EC 4.3.2.2). Catalysed by adenylosuccinate lyase: purB.
3. AMP <=> ADP. ATP + AMP <=> 2 ADP (R00127, EC 2.7.4.3). Catalysed by adenylate kinase: adk (MRBBS_2640).
4. ADP <=> ATP. ATP + NDP <=> ADP + Nucleoside triphosphate (R00331, EC 2.7.4.6). Catalysed by nucleoside-diphosphate kinase: ndk.

## Deoxyribonucleotide biosynthesis, ADP/GDP/CDP/UDP => dATP/dGTP/dCTP/dUTP (module M00053, complete in this genome)
1. ADP => dADP. dADP + Thioredoxin disulfide + H2O <=> Thioredoxin + ADP (R02017, EC 1.17.4.1). Catalysed by ribonucleoside-diphosphate reductase alpha chain: nrdA (MRBBS_3812), nrdZ (MRBBS_1635); ribonucleoside-diphosphate reductase beta chain: nrdB (MRBBS_3811).
2. dADP <=> dATP. ATP + dADP <=> ADP + dATP (R01137, EC 2.7.4.6). Catalysed by nucleoside-diphosphate kinase: ndk.
3. New starting compound: GDP => dGDP. dGDP + Thioredoxin disulfide + H2O <=> GDP + Thioredoxin (R02019, EC 1.17.4.1). Catalysed by ribonucleoside-diphosphate reductase alpha chain: nrdA, nrdZ; ribonucleoside-diphosphate reductase beta chain: nrdB.
4. dGDP <=> dGTP. ATP + dGDP <=> ADP + dGTP (R01857, EC 2.7.4.6). Catalysed by nucleoside-diphosphate kinase: ndk.
5. New starting compound: CDP => dCDP. dCDP + Thioredoxin disulfide + H2O <=> Thioredoxin + CDP (R02024, EC 1.17.4.1). Catalysed by ribonucleoside-diphosphate reductase alpha chain: nrdA, nrdZ; ribonucleoside-diphosphate reductase beta chain: nrdB.
6. dCDP => dCTP. ATP + dCDP <=> ADP + dCTP (R02326, EC 2.7.4.6). Catalysed by nucleoside-diphosphate kinase: ndk.
7. New starting compound: UDP => dUDP. dUDP + Thioredoxin disulfide + H2O <=> Thioredoxin + UDP (R02018, EC 1.17.4.1). Catalysed by ribonucleoside-diphosphate reductase alpha chain: nrdA, nrdZ; ribonucleoside-diphosphate reductase beta chain: nrdB.
8. dUDP => dUTP. ATP + dUDP <=> ADP + dUTP (R02331, EC 2.7.4.6). Catalysed by nucleoside-diphosphate kinase: ndk.

## Adenine ribonucleotide degradation, AMP => Urate (module M00958, partly present)
1. AMP => IMP. Reaction R00181. No gene is listed for this step.
2. IMP => Inosine. IMP + H2O <=> Inosine + Orthophosphate (R01126, EC 3.1.3.5, 3.1.3.-). Catalysed by 5'/3'-nucleotidase: surE1 (MRBBS_3182), surE (MRBBS_1436); GMP/IMP 5'-nucleotidase: yrfG (MRBBS_3668).
3. From the substrate of step 1: AMP => Adenosine. AMP + H2O <=> Adenosine + Orthophosphate (R00183, EC 3.1.3.5). Catalysed by 5'/3'-nucleotidase: surE1, surE.
4. Adenosine => Inosine. Adenosine + H2O <=> Inosine + Ammonia (R01560, EC 3.5.4.4). Catalysed by purine-nucleoside/S-methyl-5'-thioadenosine phosphorylase / adenosine deaminase: yfiH (MRBBS_0738).
5. Inosine <=> Hypoxanthine. Inosine + Orthophosphate <=> Hypoxanthine + alpha-D-Ribose 1-phosphate (R01863, EC 2.4.2.1). Catalysed by purine-nucleoside/S-methyl-5'-thioadenosine phosphorylase / adenosine deaminase: yfiH; purine/pyrimidine-nucleoside phosphorylase: MRBBS_2815.
6. Hypoxanthine => Xanthine. Reaction R01768 or R01769. No gene is listed for this step.
7. Xanthine => Urate. Reaction R02103 or R02107. No gene is listed for this step.

## Guanine ribonucleotide degradation, GMP => Urate (module M00959, partly present)
1. GMP => Guanosine. GMP + H2O <=> Guanosine + Orthophosphate (R01227, EC 3.1.3.5, 3.1.3.-). Catalysed by 5'/3'-nucleotidase: surE1, surE; GMP/IMP 5'-nucleotidase: yrfG.
2. Guanosine <=> Guanine. Guanosine + Orthophosphate <=> Guanine + alpha-D-Ribose 1-phosphate (R02147, EC 2.4.2.1). Catalysed by purine-nucleoside/S-methyl-5'-thioadenosine phosphorylase / adenosine deaminase: yfiH; purine/pyrimidine-nucleoside phosphorylase: MRBBS_2815.
3. Guanine => Xanthine. Guanine + H2O <=> Xanthine + Ammonia (R01676, EC 3.5.4.3). Catalysed by guanine deaminase: guaD (MRBBS_2273).
4. Xanthine => Urate. Reaction R02103 or R02107. No gene is listed for this step.

## Further reactions
  (S)-Allantoin <=> Allantoate. (S)-Allantoin + H2O <=> Allantoate (R02425, EC 3.5.2.5). Catalysed by allantoinase: cda1 (MRBBS_0849).
  D-Ribose 5-phosphate => 5-Phospho-alpha-D-ribose 1-diphosphate. ATP + D-Ribose 5-phosphate <=> AMP + 5-Phospho-alpha-D-ribose 1-diphosphate (R01049, EC 2.7.6.1). Catalysed by ribose-phosphate pyrophosphokinase: prs (MRBBS_0855).
  1-(5'-Phosphoribosyl)-5-amino-4-imidazolecarboxamide <=> 5-Amino-4-imidazolecarboxyamide. 1-(5'-Phosphoribosyl)-5-amino-4-imidazolecarboxamide + Diphosphate <=> 5-Amino-4-imidazolecarboxyamide + 5-Phospho-alpha-D-ribose 1-diphosphate (R04378, EC 2.4.2.7). Catalysed by adenine phosphoribosyltransferase: apt (MRBBS_2782).
  AMP => Adenine. AMP + H2O <=> Adenine + D-Ribose 5-phosphate (R00182, EC 3.2.2.4). Catalysed by pyrimidine/purine-5'-nucleotide nucleosidase: ygdH (MRBBS_3629).
  Hypoxanthine => IMP. IMP + Diphosphate <=> Hypoxanthine + 5-Phospho-alpha-D-ribose 1-diphosphate (R01132, EC 2.4.2.8). Catalysed by hypoxanthine phosphoribosyltransferase: hpt (MRBBS_3589).
  dAMP <=> dADP. ATP + dAMP <=> ADP + dADP (R01547, EC 2.7.4.3). Catalysed by adenylate kinase: adk.
  dAMP <=> Deoxyadenosine. dAMP + H2O <=> Deoxyadenosine + Orthophosphate (R02088, EC 3.1.3.5, 3.1.3.89). Catalysed by 5'/3'-nucleotidase: surE1, surE; 5'-deoxynucleotidase: yfbR (MRBBS_0180).
  AMP <=> Adenine. AMP + Diphosphate <=> Adenine + 5-Phospho-alpha-D-ribose 1-diphosphate (R00190, EC 2.4.2.7). Catalysed by adenine phosphoribosyltransferase: apt.
  Adenosine <=> Adenine. Adenosine + Orthophosphate <=> Adenine + alpha-D-Ribose 1-phosphate (R01561, EC 2.4.2.1). Catalysed by purine-nucleoside/S-methyl-5'-thioadenosine phosphorylase / adenosine deaminase: yfiH; purine/pyrimidine-nucleoside phosphorylase: MRBBS_2815.
  Xanthine => Xanthosine 5'-phosphate. Xanthosine 5'-phosphate + Diphosphate <=> Xanthine + 5-Phospho-alpha-D-ribose 1-diphosphate (R02142, EC 2.4.2.8). Catalysed by hypoxanthine phosphoribosyltransferase: hpt.
  Xanthosine 5'-phosphate => Xanthosine. Xanthosine 5'-phosphate + H2O <=> Xanthosine + Orthophosphate (R02719, EC 3.1.3.5). Catalysed by 5'/3'-nucleotidase: surE1, surE.
  Xanthosine <=> Xanthine. Xanthosine + Orthophosphate <=> Xanthine + alpha-D-Ribose 1-phosphate (R02297, EC 2.4.2.1). Catalysed by purine/pyrimidine-nucleoside phosphorylase: MRBBS_2815.
  (S)-Allantoin <=> (R)(-)-Allantoin (R03925, EC 5.1.99.3). Catalysed by allantoin racemase: hyuE (MRBBS_0848), hyuE (MRBBS_2275), hyuE (MRBBS_2282).
  Allantoate => (S)-Ureidoglycine. Allantoate + H2O <=> (S)-Ureidoglycine + Ammonia + CO2 (R02423, EC 3.5.3.9). Catalysed by allantoate deiminase: amaB (MRBBS_2283).
  (S)-Ureidoglycine => (S)-Ureidoglycolate. (S)-Ureidoglycine + H2O <=> (S)-Ureidoglycolate + Ammonia (R05554, EC 3.5.3.26). Catalysed by (S)-ureidoglycine aminohydrolase: ylbA (MRBBS_0850).
  (S)-Ureidoglycolate <=> Urea + Glyoxylate. (S)-Ureidoglycolate <=> Glyoxylate + Urea (R00776, EC 4.3.2.3). Catalysed by ureidoglycolate lyase: allA (MRBBS_0851).
  Urea => HCO3- + Ammonia. Urea + 2 H2O <=> HCO3- + 2 Ammonia (R13420, EC 3.5.1.5). Catalysed by urease subunit alpha: ureC (MRBBS_3024); urease subunit beta: ureB (MRBBS_3025); urease subunit gamma: ureA (MRBBS_3026).
  Carbamoyl phosphate => HCO3- + Ammonia. ATP + Ammonia + HCO3- <=> ADP + Carbamoyl phosphate + H2O (R00150, EC 2.7.2.2). Catalysed by carbamate kinase: arcC (MRBBS_0237).
  Oxamate => Oxalate + Ammonia. Oxamate + H2O <=> Oxalate + Ammonia (R11617, EC 3.5.1.126). Catalysed by oxamate amidohydrolase: ywrD (MRBBS_1211), ywrD (MRBBS_2959), ywrD (MRBBS_3820).
  P1,P4-Bis(5'-adenosyl)tetraphosphate => ADP. P1,P4-Bis(5'-adenosyl)tetraphosphate + H2O <=> 2 ADP (R00125, EC 3.6.1.41). Catalysed by bis(5'-nucleosyl)-tetraphosphatase (symmetrical): apaH (MRBBS_3526).
  ATP => AMP. ATP + H2O <=> AMP + Diphosphate (R00087, EC 3.6.1.9). Catalysed by nucleoside triphosphate diphosphatase: mazG (MRBBS_2643).
  ATP => 3',5'-Cyclic AMP. ATP <=> 3',5'-Cyclic AMP + Diphosphate (R00089, EC 4.6.1.1). Catalysed by adenylate cyclase: cyaA (MRBBS_1647).
  3',5'-Cyclic AMP => AMP. 3',5'-Cyclic AMP + H2O <=> AMP (R00191, EC 3.1.4.53). Catalysed by 3',5'-cyclic-AMP phosphodiesterase: MRBBS_0673.
  Guanine => GMP. GMP + Diphosphate <=> Guanine + 5-Phospho-alpha-D-ribose 1-diphosphate (R01229, EC 2.4.2.8). Catalysed by hypoxanthine phosphoribosyltransferase: hpt.
  dGTP => dGMP. dGTP + H2O <=> dGMP + Diphosphate (R01855, EC 3.6.1.-). Catalysed by XTP/dITP diphosphohydrolase: MRBBS_0528.
  dGMP <=> Deoxyguanosine. dGMP + H2O <=> Deoxyguanosine + Orthophosphate (R01968, EC 3.1.3.5, 3.1.3.89). Catalysed by 5'/3'-nucleotidase: surE1, surE; 5'-deoxynucleotidase: yfbR.
  dGMP <=> dGDP. ATP + dGMP <=> ADP + dGDP (R02090, EC 2.7.4.8). Catalysed by guanylate kinase: gmk.
  N6-Succino-2-amino-2'-deoxyadenylate => dZMP. N6-Succino-2-amino-2'-deoxyadenylate <=> dZMP + Fumarate (R12851, EC 4.3.2.2). Catalysed by adenylosuccinate lyase: purB.
  dZMP => dZDP. dZMP + ATP <=> dZDP + ADP (R12852, EC 2.7.4.8). Catalysed by guanylate kinase: gmk.
  dZDP => dZTP. dZDP + ATP <=> dZTP + ADP (R12853, EC 2.7.4.6). Catalysed by nucleoside-diphosphate kinase: ndk.
  GTP => GMP. GTP + H2O <=> GMP + Diphosphate (R00426, EC 3.6.1.9). Catalysed by nucleoside triphosphate diphosphatase: mazG.
  GTP => Guanosine 3'-diphosphate 5'-triphosphate. ATP + GTP <=> AMP + Guanosine 3'-diphosphate 5'-triphosphate (R00429, EC 2.7.6.5). Catalysed by GTP pyrophosphokinase: relA (MRBBS_2644); GTP diphosphokinase / guanosine-3',5'-bis(diphosphate) 3'-diphosphatase: spoT (MRBBS_0555).
  Guanosine 3'-diphosphate 5'-triphosphate <=> Guanosine 3',5'-bis(diphosphate). Guanosine 3'-diphosphate 5'-triphosphate + H2O <=> Guanosine 3',5'-bis(diphosphate) + Orthophosphate (R03409, EC 3.6.1.11, 3.6.1.40). Catalysed by exopolyphosphatase / guanosine-5'-triphosphate,3'-diphosphate pyrophosphatase: ppx (MRBBS_0487).
  Guanosine 3',5'-bis(diphosphate) <=> GDP. Guanosine 3',5'-bis(diphosphate) + H2O <=> GDP + Diphosphate (R00336, EC 3.1.7.2). Catalysed by GTP diphosphokinase / guanosine-3',5'-bis(diphosphate) 3'-diphosphatase: spoT.
  GTP => 3',5'-Cyclic GMP. GTP <=> 3',5'-Cyclic GMP + Diphosphate (R00434, EC 4.6.1.1). Catalysed by adenylate cyclase: cyaA.
  IDP <=> ITP. ATP + IDP <=> ADP + ITP (R00722, EC 2.7.4.6). Catalysed by nucleoside-diphosphate kinase: ndk.
  ITP => IMP. ITP + H2O <=> IMP + Diphosphate (R00720, EC 3.6.1.66). Catalysed by XTP/dITP diphosphohydrolase: MRBBS_0528; nucleoside triphosphate diphosphatase: mazG.
  ADP-ribose => D-Ribose 5-phosphate. ADP-ribose + H2O <=> AMP + D-Ribose 5-phosphate (R01054, EC 3.6.1.13, 3.6.1.-). Catalysed by ADP-ribose diphosphatase: nudF (MRBBS_0671).
  alpha-D-Ribose 1-phosphate <=> D-Ribose 5-phosphate (R01057, EC 5.4.2.2). Catalysed by phosphomannomutase / phosphoglucomutase: algC (MRBBS_3555).
  XTP => Xanthosine 5'-phosphate. XTP + H2O <=> Xanthosine 5'-phosphate + Diphosphate (R02720, EC 3.6.1.66). Catalysed by XTP/dITP diphosphohydrolase: MRBBS_0528.
  dIDP <=> dITP. ATP + dIDP <=> ADP + dITP (R03530, EC 2.7.4.6). Catalysed by nucleoside-diphosphate kinase: ndk.
  dITP => 2'-Deoxyinosine 5'-phosphate. dITP + H2O <=> 2'-Deoxyinosine 5'-phosphate + Diphosphate (R03531, EC 3.6.1.66). Catalysed by XTP/dITP diphosphohydrolase: MRBBS_0528.
  3'-AMP => Adenosine. 3'-AMP + H2O <=> Adenosine + Orthophosphate (R01562, EC 3.1.3.6). Catalysed by 5'/3'-nucleotidase: surE1, surE.
  Guanosine 3'-phosphate => Guanosine. Guanosine 3'-phosphate + H2O <=> Guanosine + Orthophosphate (R02148, EC 3.1.3.6). Catalysed by 5'/3'-nucleotidase: surE1, surE.
  Sulfate => Adenylyl sulfate. ATP + Sulfate <=> Diphosphate + Adenylyl sulfate (R00529, EC 2.7.7.4). Catalysed by sulfate adenylyltransferase subunit 1: cysN (MRBBS_2184), cysNC (MRBBS_1473); sulfate adenylyltransferase subunit 2: cysD1 (MRBBS_2183), cysD1 (MRBBS_1472).
  Adenylyl sulfate => 3'-Phosphoadenylyl sulfate. ATP + Adenylyl sulfate <=> ADP + 3'-Phosphoadenylyl sulfate (R00509, EC 2.7.1.25). Catalysed by adenylylsulfate kinase: cysC (MRBBS_2185).

## Modules complete in this genome
  De novo purine biosynthesis, PRPP + glutamine => IMP (M00048)
  Adenine ribonucleotide biosynthesis, IMP => ADP,ATP (M00049)
  Guanine ribonucleotide biosynthesis, IMP => GDP,GTP (M00050)
  Deoxyribonucleotide biosynthesis, ADP/GDP/CDP/UDP => dATP/dGTP/dCTP/dUTP (M00053)
  PRPP biosynthesis, ribose-5P => PRPP (M00005)
